AGORA 1.03 Solobacterium moorei F0204: Ubiquinone and other terpenoid-quinone biosynthesis
Organism: Solobacterium moorei F0204
5 reactions.

1. 2-octaprenyl-6-methoxyphenol hydroxylase (anaerobic) (OMPHHX3)
   2-Octaprenyl-6-methoxyphenol + 2 ATP + 3 H2O + NAD+ → 2-Octaprenyl-6-methoxy-1,4-benzoquinol + 2 ADP + 3 H+ + NADH + 2 phosphate  (cytosol)

2. 2-Octaprenyl-6-methoxy-benzoquinol methylase (OMBZLM), EC 2.1.1.201
   2-Octaprenyl-6-methoxy-1,4-benzoquinol + S-Adenosyl-L-methionine → 2-Octaprenyl-3-methyl-6-methoxy- 1,4-benzoquinol + S-Adenosyl-L-homocysteine + H+  (cytosol)

3. 2-Octaprenyl-3-methyl-6-methoxy-1,4-benzoquinol hydroxylase (anaerobic) (OMMBLHX3)
   2-Octaprenyl-3-methyl-6-methoxy- 1,4-benzoquinol + 2 ATP + 3 H2O + NAD+ → 2-Octaprenyl-3-methyl-5-hydroxy-6-methoxy-1,4-benzoquinol + 2 ADP + 3 H+ + NADH + 2 phosphate  (cytosol)

4. 3-Dimethylubiquinonol 3-methyltransferase (DMQMT), EC 2.1.1.64
   2-Octaprenyl-3-methyl-5-hydroxy-6-methoxy-1,4-benzoquinol + S-Adenosyl-L-methionine → S-Adenosyl-L-homocysteine + H+ + Ubiquinol-8  (cytosol)

5. 2-Octaprenylphenol hydroxylase (anaerobic) (OPHHX3)
   2-Octaprenylphenol + 2 ATP + 3 H2O + NAD+ → 2-Octaprenyl-6-hydroxyphenol + 2 ADP + 3 H+ + NADH + 2 phosphate  (cytosol)